A KEGG organism pathway
Organism: Acinetobacter baumannii ATCC 17978 (Prokaryotes > Bacteria > other Gammaproteobacteria > Acinetobacter)
Genes are placed on KEGG's reference pathway by orthology. The organism may not use every step.

Reactions
  trans-3-Chloro-2-propene-1-ol => trans-3-Chloroallyl aldehyde. trans-3-Chloro-2-propene-1-ol + NAD+ <=> trans-3-Chloroallyl aldehyde + NADH + H+ (R05233, EC 1.1.1.1). Catalysed by alcohol dehydrogenase: A1S_2702, A1S_2053; alcohol dehydrogenase: A1S_2098.
  cis-3-Chloro-2-propene-1-ol => cis-3-Chloroallyl aldehyde. cis-3-Chloro-2-propene-1-ol + NAD+ <=> cis-3-Chloroallyl aldehyde + NADH + H+ (R05234, EC 1.1.1.1). Catalysed by alcohol dehydrogenase: A1S_2702, A1S_2053; alcohol dehydrogenase: A1S_2098.

The pathway described above: Chloroalkane and chloroalkene degradation - Acinetobacter baumannii ATCC 17978
KEGG pathway acb00625
Class: Metabolism > Xenobiotics biodegradation and metabolism
